One subsystem of blankName (saracardoso/Metabolic_Models), a genome-scale metabolic model of Homo sapiens: 173 reactions and 4 genes.

1. MAR03538, EC 3.1.1.13
   cholesterol-ester-laur + H2O → cholesterol + H+ + lauric acid  (lysosome)
   Genes: LIPA or CEL

2. MAR03539, EC 3.1.1.13
   cholesterol-ester-tridec + H2O → cholesterol + H+ + tridecylic acid  (lysosome)
   Genes: LIPA or CEL

3. MAR03540, EC 3.1.1.13
   cholesterol-ester-myrist + H2O → cholesterol + H+ + myristic acid  (lysosome)
   Genes: LIPA or CEL

4. MAR03541, EC 3.1.1.13
   cholesterol-ester-9-tetrade + H2O → (9E)-tetradecenoic acid + cholesterol + H+  (lysosome)
   Genes: LIPA or CEL

5. MAR03542, EC 3.1.1.13
   cholesterol-ester-7-tetrade + H2O → (7Z)-tetradecenoic acid + cholesterol + H+  (lysosome)
   Genes: LIPA or CEL

6. MAR03543, EC 3.1.1.13
   cholesterol-ester-5-tetra + H2O → cholesterol + H+ + physeteric acid  (lysosome)
   Genes: LIPA or CEL

7. MAR03544, EC 3.1.1.13
   cholesterol-ester-penta + H2O → cholesterol + H+ + pentadecylic acid  (lysosome)
   Genes: LIPA or CEL

8. MAR03545, EC 3.1.1.13
   cholesterol-ester-palm + H2O → cholesterol + H+ + palmitate  (lysosome)
   Genes: LIPA or CEL
   Evidence: PMID 11230747, 8112342

9. MAR03546, EC 3.1.1.13
   cholesterol-ester-7-hexa + H2O → 7-palmitoleic acid + cholesterol + H+  (lysosome)
   Genes: LIPA or CEL

10. MAR03547, EC 3.1.1.13
   cholesterol-ester-palmn + H2O → cholesterol + H+ + palmitolate  (lysosome)
   Genes: LIPA or CEL

11. MAR03548, EC 3.1.1.13
   cholesterol-ester-hepta + H2O → cholesterol + H+ + margaric acid  (lysosome)
   Genes: LIPA or CEL

12. MAR03549, EC 3.1.1.13
   cholesterol-ester-10-hepta + H2O → (10Z)-heptadecenoic acid + cholesterol + H+  (lysosome)
   Genes: LIPA or CEL

13. MAR03550, EC 3.1.1.13
   cholesterol-ester-9-heptade + H2O → 9-heptadecylenic acid + cholesterol + H+  (lysosome)
   Genes: LIPA or CEL

14. MAR03551, EC 3.1.1.13
   cholesterol-ester-stea + H2O → cholesterol + H+ + stearate  (lysosome)
   Genes: LIPA or CEL
   Evidence: PMID 11230747, 8112342

15. MAR03552, EC 3.1.1.13
   cholesterol-ester-ol + H2O → cholesterol + H+ + oleate  (lysosome)
   Genes: LIPA or CEL
   Evidence: PMID 11230747, 8112342

16. MAR03553, EC 3.1.1.13
   cholesterol-ester-13-octade + H2O → (13Z)-octadecenoic acid + cholesterol + H+  (lysosome)
   Genes: LIPA or CEL

17. MAR03554, EC 3.1.1.13
   cholesterol-ester-cis-vac + H2O → cholesterol + cis-vaccenic acid + H+  (lysosome)
   Genes: LIPA or CEL

18. MAR03555, EC 3.1.1.13
   cholesterol-ester-9-octa + H2O → cholesterol + elaidate + H+  (lysosome)
   Genes: LIPA or CEL

19. MAR03556, EC 3.1.1.13
   cholesterol-ester-7-octade + H2O → (7Z)-octadecenoic acid + cholesterol + H+  (lysosome)
   Genes: LIPA or CEL

20. MAR03557, EC 3.1.1.13
   cholesterol-ester-6,9-octa + H2O → (6Z,9Z)-octadecadienoic acid + cholesterol + H+  (lysosome)
   Genes: LIPA or CEL

21. MAR03558, EC 3.1.1.13
   cholesterol-ester-nanode + H2O → cholesterol + H+ + nonadecylic acid  (lysosome)
   Genes: LIPA or CEL

22. MAR03559, EC 3.1.1.13
   cholesterol-ester-eico + H2O → cholesterol + eicosanoate + H+  (lysosome)
   Genes: LIPA or CEL

23. MAR03560, EC 3.1.1.13
   cholesterol-ester-13-eicose + H2O → (13Z)-eicosenoic acid + cholesterol + H+  (lysosome)
   Genes: LIPA or CEL

24. MAR03561, EC 3.1.1.13
   cholesterol-ester-11-eico + H2O → cholesterol + cis-gondoic acid + H+  (lysosome)
   Genes: LIPA or CEL

25. MAR03562, EC 3.1.1.13
   cholesterol-ester-9-eicose + H2O → 9-eicosenoic acid + cholesterol + H+  (lysosome)
   Genes: LIPA or CEL

26. MAR03563, EC 3.1.1.13
   cholesterol-ester-8,11-eico + H2O → 8,11-eicosadienoic acid + cholesterol + H+  (lysosome)
   Genes: LIPA or CEL

27. MAR03564, EC 3.1.1.13
   cholesterol-ester-5,8,11-eico + H2O → cholesterol + H+ + mead acid  (lysosome)
   Genes: LIPA or CEL

28. MAR03565, EC 3.1.1.13
   cholesterol-ester-heneico + H2O → cholesterol + H+ + henicosanoic acid  (lysosome)
   Genes: LIPA or CEL

29. MAR03566, EC 3.1.1.13
   cholesterol-ester-docosa + H2O → behenic acid + cholesterol + H+  (lysosome)
   Genes: LIPA or CEL

30. MAR03567, EC 3.1.1.13
   cholesterol-ester-13-docose + H2O → cholesterol + cis-erucic acid + H+  (lysosome)
   Genes: LIPA or CEL

31. MAR03568, EC 3.1.1.13
   cholesterol-ester-11-docose + H2O → cholesterol + cis-cetoleic acid + H+  (lysosome)
   Genes: LIPA or CEL

32. MAR03569, EC 3.1.1.13
   cholesterol-ester-trico + H2O → cholesterol + H+ + tricosanoic acid  (lysosome)
   Genes: LIPA or CEL

33. MAR03570, EC 3.1.1.13
   cholesterol-ester-tetraco + H2O → cholesterol + H+ + lignocerate  (lysosome)
   Genes: LIPA or CEL

34. MAR03571, EC 3.1.1.13
   cholesterol-ester-15-tetra + H2O → cholesterol + H+ + nervonic acid  (lysosome)
   Genes: LIPA or CEL

35. MAR03572, EC 3.1.1.13
   cholesterol-ester-hexacosa + H2O → cerotic acid + cholesterol + H+  (lysosome)
   Genes: LIPA or CEL

36. MAR03573, EC 3.1.1.13
   cholesterol-ester-hexecose + H2O → cholesterol + H+ + ximenic acid  (lysosome)
   Genes: LIPA or CEL

37. MAR03574, EC 3.1.1.13
   cholesterol-ester-linolen + H2O → cholesterol + H+ + linolenate  (lysosome)
   Genes: LIPA or CEL

38. MAR03575, EC 3.1.1.13
   cholesterol-ester-6,9,12,15-octa + H2O → cholesterol + H+ + stearidonic acid  (lysosome)
   Genes: LIPA or CEL

39. MAR03576, EC 3.1.1.13
   cholesterol-ester-8,11,14,17-eico + H2O → cholesterol + H+ + omega-3-arachidonic acid  (lysosome)
   Genes: LIPA or CEL

40. MAR03577, EC 3.1.1.13
   cholesterol-ester-5,8,11,14,17-eico + H2O → cholesterol + EPA + H+  (lysosome)
   Genes: LIPA or CEL

41. MAR03578, EC 3.1.1.13
   cholesterol-ester-7,10,13,16,19-docosa + H2O → cholesterol + DPA + H+  (lysosome)
   Genes: LIPA or CEL

42. MAR03579, EC 3.1.1.13
   cholesterol-ester-9,12,15,18,21-tetra + H2O → (9Z,12Z,15Z,18Z,21Z)-TPA + cholesterol + H+  (lysosome)
   Genes: LIPA or CEL

43. MAR03580, EC 3.1.1.13
   cholesterol-ester-6,9,12,15,18,21-tetra + H2O → (6Z,9Z,12Z,15Z,18Z,21Z)-THA + cholesterol + H+  (lysosome)
   Genes: LIPA or CEL

44. MAR03581, EC 3.1.1.13
   cholesterol-ester-4,7,10,13,16,19-doco + H2O → cholesterol + DHA + H+  (lysosome)
   Genes: LIPA or CEL

45. MAR03582, EC 3.1.1.13
   cholesterol-ester-11,14,17-eico + H2O → (11Z,14Z,17Z)-eicosatrienoic acid + cholesterol + H+  (lysosome)
   Genes: LIPA or CEL

46. MAR03583, EC 3.1.1.13
   cholesterol-ester-13,16,19-doco + H2O → 13,16,19-docosatrienoic acid + cholesterol + H+  (lysosome)
   Genes: LIPA or CEL

47. MAR03584, EC 3.1.1.13
   cholesterol-ester-10,13,16,19-docosa + H2O → 10,13,16,19-docosatetraenoic acid + cholesterol + H+  (lysosome)
   Genes: LIPA or CEL

48. MAR03585, EC 3.1.1.13
   cholesterol-ester-12,15,18,21-tetracosa + H2O → 12,15,18,21-tetracosatetraenoic acid + cholesterol + H+  (lysosome)
   Genes: LIPA or CEL

49. MAR03586, EC 3.1.1.13
   cholesterol-ester-lin + H2O → cholesterol + H+ + linoleate  (lysosome)
   Genes: LIPA or CEL
   Evidence: PMID 11230747, 8112342

50. MAR03587, EC 3.1.1.13
   cholesterol-ester-gamma-lin + H2O → cholesterol + gamma-linolenate + H+  (lysosome)
   Genes: LIPA or CEL

51. MAR03588, EC 3.1.1.13
   cholesterol-ester-dihomo-gamma + H2O → cholesterol + dihomo-gamma-linolenate + H+  (lysosome)
   Genes: LIPA or CEL

52. MAR03589, EC 3.1.1.13
   cholesterol-ester-arach + H2O → arachidonate + cholesterol + H+  (lysosome)
   Genes: LIPA or CEL
   Evidence: PMID 11230747, 8112342

53. MAR03590, EC 3.1.1.13
   cholesterol-ester-7,10,13,16-docosa + H2O → adrenic acid + cholesterol + H+  (lysosome)
   Genes: LIPA or CEL

54. MAR03591, EC 3.1.1.13
   cholesterol-ester-9,12,15,18-tetraco + H2O → (9Z,12Z,15Z,18Z)-TTA + cholesterol + H+  (lysosome)
   Genes: LIPA or CEL

55. MAR03592, EC 3.1.1.13
   cholesterol-ester-6,9,12,15,18-tetraco + H2O → (6Z,9Z,12Z,15Z,18Z)-TPA + cholesterol + H+  (lysosome)
   Genes: LIPA or CEL

56. MAR03593, EC 3.1.1.13
   cholesterol-ester-4,7,10,13,16-docosa + H2O → (4Z,7Z,10Z,13Z,16Z)-DPA + cholesterol + H+  (lysosome)
   Genes: LIPA or CEL

57. MAR03594, EC 3.1.1.13
   cholesterol-ester-11,14-eicosa + H2O → (11Z,14Z)-eicosadienoic acid + cholesterol + H+  (lysosome)
   Genes: LIPA or CEL

58. MAR03595, EC 3.1.1.13
   cholesterol-ester-13,16-docosa + H2O → (13Z,16Z)-docosadienoic acid + cholesterol + H+  (lysosome)
   Genes: LIPA or CEL

59. MAR03596, EC 3.1.1.13
   cholesterol-ester-10,13,16-docosa + H2O → 10,13,16-docosatriynoic acid + cholesterol + H+  (lysosome)
   Genes: LIPA or CEL

60. MAR03625, EC 2.3.1.26
   cholesterol + lauroyl-CoA → cholesterol-ester-laur + CoA  (endoplasmic reticulum)
   Genes: SOAT1 or SOAT2

61. MAR03684, EC 3.1.1.13
   cholesterol-ester-laur + H2O → cholesterol + H+ + lauric acid  (endoplasmic reticulum)
   Genes: LIPA or CEL

62. MAR03626, EC 2.3.1.26
   cholesterol + tridecanoyl-CoA → cholesterol-ester-tridec + CoA  (endoplasmic reticulum)
   Genes: SOAT1 or SOAT2

63. MAR03685, EC 3.1.1.13
   cholesterol-ester-tridec + H2O → cholesterol + H+ + tridecylic acid  (endoplasmic reticulum)
   Genes: LIPA or CEL

64. MAR03627, EC 2.3.1.26
   cholesterol + myristoyl-CoA → cholesterol-ester-myrist + CoA  (endoplasmic reticulum)
   Genes: SOAT1 or SOAT2

65. MAR03686, EC 3.1.1.13
   cholesterol-ester-myrist + H2O → cholesterol + H+ + myristic acid  (endoplasmic reticulum)
   Genes: LIPA or CEL

66. MAR03628, EC 2.3.1.26
   (9E)-tetradecenoyl-CoA + cholesterol → cholesterol-ester-9-tetrade + CoA  (endoplasmic reticulum)
   Genes: SOAT1 or SOAT2

67. MAR03687, EC 3.1.1.13
   cholesterol-ester-9-tetrade + H2O → (9E)-tetradecenoic acid + cholesterol + H+  (endoplasmic reticulum)
   Genes: LIPA or CEL

68. MAR03629, EC 2.3.1.26
   (7Z)-tetradecenoyl-CoA + cholesterol → cholesterol-ester-7-tetrade + CoA  (endoplasmic reticulum)
   Genes: SOAT1 or SOAT2

69. MAR03688, EC 3.1.1.13
   cholesterol-ester-7-tetrade + H2O → (7Z)-tetradecenoic acid + cholesterol + H+  (endoplasmic reticulum)
   Genes: LIPA or CEL

70. MAR03630, EC 2.3.1.26
   5-tetradecenoyl-CoA + cholesterol → cholesterol-ester-5-tetra + CoA  (endoplasmic reticulum)
   Genes: SOAT1 or SOAT2

71. MAR03689, EC 3.1.1.13
   cholesterol-ester-5-tetra + H2O → cholesterol + H+ + physeteric acid  (endoplasmic reticulum)
   Genes: LIPA or CEL

72. MAR03631, EC 2.3.1.26
   cholesterol + pentadecanoyl-CoA → cholesterol-ester-penta + CoA  (endoplasmic reticulum)
   Genes: SOAT1 or SOAT2

73. MAR03690, EC 3.1.1.13
   cholesterol-ester-penta + H2O → cholesterol + H+ + pentadecylic acid  (endoplasmic reticulum)
   Genes: LIPA or CEL

74. MAR03632, EC 2.3.1.26
   cholesterol + palmitoyl-CoA → cholesterol-ester-palm + CoA  (endoplasmic reticulum)
   Genes: SOAT1 or SOAT2
   Evidence: PMID 2760547, 7822296, 9242919

75. MAR03691, EC 3.1.1.13
   cholesterol-ester-palm + H2O → cholesterol + H+ + palmitate  (endoplasmic reticulum)
   Genes: LIPA or CEL
   Evidence: PMID 11230747, 8112342

76. MAR03633, EC 2.3.1.26
   7-hexadecenoyl-CoA + cholesterol → cholesterol-ester-7-hexa + CoA  (endoplasmic reticulum)
   Genes: SOAT1 or SOAT2

77. MAR03692, EC 3.1.1.13
   cholesterol-ester-7-hexa + H2O → 7-palmitoleic acid + cholesterol + H+  (endoplasmic reticulum)
   Genes: LIPA or CEL

78. MAR03634, EC 2.3.1.26
   cholesterol + palmitoleoyl-CoA → cholesterol-ester-palmn + CoA  (endoplasmic reticulum)
   Genes: SOAT1 or SOAT2
   Evidence: PMID 2760547, 7822296, 9242919

79. MAR03693, EC 3.1.1.13
   cholesterol-ester-palmn + H2O → cholesterol + H+ + palmitolate  (endoplasmic reticulum)
   Genes: LIPA or CEL
   Evidence: PMID 11230747, 8112342

80. MAR03635, EC 2.3.1.26
   cholesterol + heptadecanoyl-CoA → cholesterol-ester-hepta + CoA  (endoplasmic reticulum)
   Genes: SOAT1 or SOAT2

81. MAR03694, EC 3.1.1.13
   cholesterol-ester-hepta + H2O → cholesterol + H+ + margaric acid  (endoplasmic reticulum)
   Genes: LIPA or CEL

82. MAR03636, EC 2.3.1.26
   (10Z)-heptadecenoyl-CoA + cholesterol → cholesterol-ester-10-hepta + CoA  (endoplasmic reticulum)
   Genes: SOAT1 or SOAT2

83. MAR03695, EC 3.1.1.13
   cholesterol-ester-10-hepta + H2O → (10Z)-heptadecenoic acid + cholesterol + H+  (endoplasmic reticulum)
   Genes: LIPA or CEL

84. MAR03637, EC 2.3.1.26
   9-heptadecenoyl-CoA + cholesterol → cholesterol-ester-9-heptade + CoA  (endoplasmic reticulum)
   Genes: SOAT1 or SOAT2

85. MAR03696, EC 3.1.1.13
   cholesterol-ester-9-heptade + H2O → 9-heptadecylenic acid + cholesterol + H+  (endoplasmic reticulum)
   Genes: LIPA or CEL

86. MAR03638, EC 2.3.1.26
   cholesterol + stearoyl-CoA → cholesterol-ester-stea + CoA  (endoplasmic reticulum)
   Genes: SOAT1 or SOAT2
   Evidence: PMID 2760547, 7822296, 9242919

87. MAR03697, EC 3.1.1.13
   cholesterol-ester-stea + H2O → cholesterol + H+ + stearate  (endoplasmic reticulum)
   Genes: LIPA or CEL
   Evidence: PMID 11230747, 8112342

88. MAR03639, EC 2.3.1.26
   (13Z)-octadecenoyl-CoA + cholesterol → cholesterol-ester-13-octade + CoA  (endoplasmic reticulum)
   Genes: SOAT1 or SOAT2

89. MAR03698, EC 3.1.1.13
   cholesterol-ester-13-octade + H2O → (13Z)-octadecenoic acid + cholesterol + H+  (endoplasmic reticulum)
   Genes: LIPA or CEL

90. MAR03640, EC 2.3.1.26
   cholesterol + cis-vaccenoyl-CoA → cholesterol-ester-cis-vac + CoA  (endoplasmic reticulum)
   Genes: SOAT1 or SOAT2

91. MAR03699, EC 3.1.1.13
   cholesterol-ester-cis-vac + H2O → cholesterol + cis-vaccenic acid + H+  (endoplasmic reticulum)
   Genes: LIPA or CEL

92. MAR03641, EC 2.3.1.26
   cholesterol + oleoyl-CoA → cholesterol-ester-ol + CoA  (endoplasmic reticulum)
   Genes: SOAT1 or SOAT2
   Evidence: PMID 2760547, 7822296, 9242919

93. MAR03700, EC 3.1.1.13
   cholesterol-ester-ol + H2O → cholesterol + H+ + oleate  (endoplasmic reticulum)
   Genes: LIPA or CEL
   Evidence: PMID 11230747, 8112342

94. MAR03642, EC 2.3.1.26
   (9E)-octadecenoyl-CoA + cholesterol → cholesterol-ester-9-octa + CoA  (endoplasmic reticulum)
   Genes: SOAT1 or SOAT2

95. MAR03701, EC 3.1.1.13
   cholesterol-ester-9-octa + H2O → cholesterol + elaidate + H+  (endoplasmic reticulum)
   Genes: LIPA or CEL

96. MAR03643, EC 2.3.1.26
   (7Z)-octadecenoyl-CoA + cholesterol → cholesterol-ester-7-octade + CoA  (endoplasmic reticulum)
   Genes: SOAT1 or SOAT2 Closed in the default model.

97. MAR03644, EC 2.3.1.26
   (6Z,9Z)-octadecadienoyl-CoA + cholesterol → cholesterol-ester-6,9-octa + CoA  (endoplasmic reticulum)
   Genes: SOAT1 or SOAT2

98. MAR03703, EC 3.1.1.13
   cholesterol-ester-6,9-octa + H2O → (6Z,9Z)-octadecadienoic acid + cholesterol + H+  (endoplasmic reticulum)
   Genes: LIPA or CEL

99. MAR03645, EC 2.3.1.26
   cholesterol + nonadecanoyl-CoA → cholesterol-ester-nanode + CoA  (endoplasmic reticulum)
   Genes: SOAT1 or SOAT2

100. MAR03704, EC 3.1.1.13
   cholesterol-ester-nanode + H2O → cholesterol + H+ + nonadecylic acid  (endoplasmic reticulum)
   Genes: LIPA or CEL

101. MAR03646, EC 2.3.1.26
   cholesterol + eicosanoyl-CoA → cholesterol-ester-eico + CoA  (endoplasmic reticulum)
   Genes: SOAT1 or SOAT2

102. MAR03705, EC 3.1.1.13
   cholesterol-ester-eico + H2O → cholesterol + eicosanoate + H+  (endoplasmic reticulum)
   Genes: LIPA or CEL

103. MAR03647, EC 2.3.1.26
   (13Z)-eicosenoyl-CoA + cholesterol → cholesterol-ester-13-eicose + CoA  (endoplasmic reticulum)
   Genes: SOAT1 or SOAT2

104. MAR03706, EC 3.1.1.13
   cholesterol-ester-13-eicose + H2O → (13Z)-eicosenoic acid + cholesterol + H+  (endoplasmic reticulum)
   Genes: LIPA or CEL

105. MAR03648, EC 2.3.1.26
   (11Z)-eicosenoyl-CoA + cholesterol → cholesterol-ester-11-eico + CoA  (endoplasmic reticulum)
   Genes: SOAT1 or SOAT2

106. MAR03707, EC 3.1.1.13
   cholesterol-ester-11-eico + H2O → cholesterol + cis-gondoic acid + H+  (endoplasmic reticulum)
   Genes: LIPA or CEL

107. MAR03649, EC 2.3.1.26
   9-eicosenoyl-CoA + cholesterol → cholesterol-ester-9-eicose + CoA  (endoplasmic reticulum)
   Genes: SOAT1 or SOAT2

108. MAR03708, EC 3.1.1.13
   cholesterol-ester-9-eicose + H2O → 9-eicosenoic acid + cholesterol + H+  (endoplasmic reticulum)
   Genes: LIPA or CEL

109. MAR03650, EC 2.3.1.26
   (8Z,11Z)-eicosadienoyl-CoA + cholesterol → cholesterol-ester-8,11-eico + CoA  (endoplasmic reticulum)
   Genes: SOAT1 or SOAT2

110. MAR03709, EC 3.1.1.13
   cholesterol-ester-8,11-eico + H2O → 8,11-eicosadienoic acid + cholesterol + H+  (endoplasmic reticulum)
   Genes: LIPA or CEL

111. MAR03651, EC 2.3.1.26
   (5Z,8Z,11Z)-eicosatrienoyl-CoA + cholesterol → cholesterol-ester-5,8,11-eico + CoA  (endoplasmic reticulum)
   Genes: SOAT1 or SOAT2

112. MAR03710, EC 3.1.1.13
   cholesterol-ester-5,8,11-eico + H2O → cholesterol + H+ + mead acid  (endoplasmic reticulum)
   Genes: LIPA or CEL

113. MAR03652, EC 2.3.1.26
   cholesterol + heneicosanoyl-CoA → cholesterol-ester-heneico + CoA  (endoplasmic reticulum)
   Genes: SOAT1 or SOAT2

114. MAR03711, EC 3.1.1.13
   cholesterol-ester-heneico + H2O → cholesterol + H+ + henicosanoic acid  (endoplasmic reticulum)
   Genes: LIPA or CEL

115. MAR03653, EC 2.3.1.26
   cholesterol + docosanoyl-CoA → cholesterol-ester-docosa + CoA  (endoplasmic reticulum)
   Genes: SOAT1 or SOAT2

116. MAR03712, EC 3.1.1.13
   cholesterol-ester-docosa + H2O → behenic acid + cholesterol + H+  (endoplasmic reticulum)
   Genes: LIPA or CEL

117. MAR03654, EC 2.3.1.26
   (13Z)-docosenoyl-CoA + cholesterol → cholesterol-ester-13-docose + CoA  (endoplasmic reticulum)
   Genes: SOAT1 or SOAT2

118. MAR03713, EC 3.1.1.13
   cholesterol-ester-13-docose + H2O → cholesterol + cis-erucic acid + H+  (endoplasmic reticulum)
   Genes: LIPA or CEL

119. MAR03655, EC 2.3.1.26
   (11Z)-docosenoyl-CoA + cholesterol → cholesterol-ester-11-docose + CoA  (endoplasmic reticulum)
   Genes: SOAT1 or SOAT2

120. MAR03714, EC 3.1.1.13
   cholesterol-ester-11-docose + H2O → cholesterol + cis-cetoleic acid + H+  (endoplasmic reticulum)
   Genes: LIPA or CEL

121. MAR03656, EC 2.3.1.26
   cholesterol + tricosanoyl-CoA → cholesterol-ester-trico + CoA  (endoplasmic reticulum)
   Genes: SOAT1 or SOAT2

122. MAR03715, EC 3.1.1.13
   cholesterol-ester-trico + H2O → cholesterol + H+ + tricosanoic acid  (endoplasmic reticulum)
   Genes: LIPA or CEL

123. MAR03657, EC 2.3.1.26
   cholesterol + tetracosanoyl-CoA → cholesterol-ester-tetraco + CoA  (endoplasmic reticulum)
   Genes: SOAT1 or SOAT2

124. MAR03716, EC 3.1.1.13
   cholesterol-ester-tetraco + H2O → cholesterol + H+ + lignocerate  (endoplasmic reticulum)
   Genes: LIPA or CEL

125. MAR03658, EC 2.3.1.26
   (15Z)-tetracosenoyl-CoA + cholesterol → cholesterol-ester-15-tetra + CoA  (endoplasmic reticulum)
   Genes: SOAT1 or SOAT2

126. MAR03717, EC 3.1.1.13
   cholesterol-ester-15-tetra + H2O → cholesterol + H+ + nervonic acid  (endoplasmic reticulum)
   Genes: LIPA or CEL

127. MAR03659, EC 2.3.1.26
   cholesterol + hexacosanoyl-CoA → cholesterol-ester-hexacosa + CoA  (endoplasmic reticulum)
   Genes: SOAT1 or SOAT2

128. MAR03718, EC 3.1.1.13
   cholesterol-ester-hexacosa + H2O → cerotic acid + cholesterol + H+  (endoplasmic reticulum)
   Genes: LIPA or CEL

129. MAR03660, EC 2.3.1.26
   cholesterol + hexacosenoyl-CoA → cholesterol-ester-hexecose + CoA  (endoplasmic reticulum)
   Genes: SOAT1 or SOAT2

130. MAR03719, EC 3.1.1.13
   cholesterol-ester-hexecose + H2O → cholesterol + H+ + ximenic acid  (endoplasmic reticulum)
   Genes: LIPA or CEL

131. MAR03661, EC 2.3.1.26
   cholesterol + linolenoyl-CoA → cholesterol-ester-linolen + CoA  (endoplasmic reticulum)
   Genes: SOAT1 or SOAT2
   Evidence: PMID 2760547, 7822296, 9242919

132. MAR03720, EC 3.1.1.13
   cholesterol-ester-linolen + H2O → cholesterol + H+ + linolenate  (endoplasmic reticulum)
   Genes: LIPA or CEL
   Evidence: PMID 11230747, 8112342

133. MAR03662, EC 2.3.1.26
   (6Z,9Z,12Z,15Z)-octadecatetraenoyl-CoA + cholesterol → cholesterol-ester-6,9,12,15-octa + CoA  (endoplasmic reticulum)
   Genes: SOAT1 or SOAT2

134. MAR03721, EC 3.1.1.13
   cholesterol-ester-6,9,12,15-octa + H2O → cholesterol + H+ + stearidonic acid  (endoplasmic reticulum)
   Genes: LIPA or CEL

135. MAR03663, EC 2.3.1.26
   (8Z,11Z,14Z,17Z)-eicosatetraenoyl-CoA + cholesterol → cholesterol-ester-8,11,14,17-eico + CoA  (endoplasmic reticulum)
   Genes: SOAT1 or SOAT2

136. MAR03722, EC 3.1.1.13
   cholesterol-ester-8,11,14,17-eico + H2O → cholesterol + H+ + omega-3-arachidonic acid  (endoplasmic reticulum)
   Genes: LIPA or CEL

137. MAR03664, EC 2.3.1.26
   (5Z,8Z,11Z,14Z,17Z)-eicosapentaenoyl-CoA + cholesterol → cholesterol-ester-5,8,11,14,17-eico + CoA  (endoplasmic reticulum)
   Genes: SOAT1 or SOAT2

138. MAR03723, EC 3.1.1.13
   cholesterol-ester-5,8,11,14,17-eico + H2O → cholesterol + EPA + H+  (endoplasmic reticulum)
   Genes: LIPA or CEL

139. MAR03665, EC 2.3.1.26
   (7Z,10Z,13Z,16Z,19Z)-docosapentaenoyl-CoA + cholesterol → cholesterol-ester-7,10,13,16,19-docosa + CoA  (endoplasmic reticulum)
   Genes: SOAT1 or SOAT2

140. MAR03724, EC 3.1.1.13
   cholesterol-ester-7,10,13,16,19-docosa + H2O → cholesterol + DPA + H+  (endoplasmic reticulum)
   Genes: LIPA or CEL

141. MAR03666, EC 2.3.1.26
   (9Z,12Z,15Z,18Z,21Z)-tetracosapentaenoyl-CoA + cholesterol → cholesterol-ester-9,12,15,18,21-tetra + CoA  (endoplasmic reticulum)
   Genes: SOAT1 or SOAT2

142. MAR03725, EC 3.1.1.13
   cholesterol-ester-9,12,15,18,21-tetra + H2O → (9Z,12Z,15Z,18Z,21Z)-TPA + cholesterol + H+  (endoplasmic reticulum)
   Genes: LIPA or CEL

143. MAR03667, EC 2.3.1.26
   (6Z,9Z,12Z,15Z,18Z,21Z)-tetracosahexaenoyl-CoA + cholesterol → cholesterol-ester-6,9,12,15,18,21-tetra + CoA  (endoplasmic reticulum)
   Genes: SOAT1 or SOAT2

144. MAR03726, EC 3.1.1.13
   cholesterol-ester-6,9,12,15,18,21-tetra + H2O → (6Z,9Z,12Z,15Z,18Z,21Z)-THA + cholesterol + H+  (endoplasmic reticulum)
   Genes: LIPA or CEL

145. MAR03668, EC 2.3.1.26
   (4Z,7Z,10Z,13Z,16Z,19Z)-docosahexaenoyl-CoA + cholesterol → cholesterol-ester-4,7,10,13,16,19-doco + CoA  (endoplasmic reticulum)
   Genes: SOAT1 or SOAT2

146. MAR03727, EC 3.1.1.13
   cholesterol-ester-4,7,10,13,16,19-doco + H2O → cholesterol + DHA + H+  (endoplasmic reticulum)
   Genes: LIPA or CEL

147. MAR03669, EC 2.3.1.26
   (11Z,14Z,17Z)-eicosatrienoyl-CoA + cholesterol → cholesterol-ester-11,14,17-eico + CoA  (endoplasmic reticulum)
   Genes: SOAT1 or SOAT2

148. MAR03728, EC 3.1.1.13
   cholesterol-ester-11,14,17-eico + H2O → (11Z,14Z,17Z)-eicosatrienoic acid + cholesterol + H+  (endoplasmic reticulum)
   Genes: LIPA or CEL

149. MAR03670, EC 2.3.1.26
   13,16,19-docosatrienoyl-CoA + cholesterol → cholesterol-ester-13,16,19-doco + CoA  (endoplasmic reticulum)
   Genes: SOAT1 or SOAT2

150. MAR03729, EC 3.1.1.13
   cholesterol-ester-13,16,19-doco + H2O → 13,16,19-docosatrienoic acid + cholesterol + H+  (endoplasmic reticulum)
   Genes: LIPA or CEL

151. MAR03671, EC 2.3.1.26
   10,13,16,19-docosatetraenoyl-CoA + cholesterol → cholesterol-ester-10,13,16,19-docosa + CoA  (endoplasmic reticulum)
   Genes: SOAT1 or SOAT2 Closed in the default model.

152. MAR03672, EC 2.3.1.26
   12,15,18,21-tetracosatetraenoyl-CoA + cholesterol → cholesterol-ester-12,15,18,21-tetracosa + CoA  (endoplasmic reticulum)
   Genes: SOAT1 or SOAT2 Closed in the default model.

153. MAR03673, EC 2.3.1.26
   cholesterol + linoleoyl-CoA → cholesterol-ester-lin + CoA  (endoplasmic reticulum)
   Genes: SOAT1 or SOAT2
   Evidence: PMID 2760547, 7822296, 9242919

154. MAR03732, EC 3.1.1.13
   cholesterol-ester-lin + H2O → cholesterol + H+ + linoleate  (endoplasmic reticulum)
   Genes: LIPA or CEL
   Evidence: PMID 11230747, 8112342

155. MAR03674, EC 2.3.1.26
   cholesterol + gamma-linolenoyl-CoA → cholesterol-ester-gamma-lin + CoA  (endoplasmic reticulum)
   Genes: SOAT1 or SOAT2
   Evidence: PMID 2760547, 7822296, 9242919

156. MAR03733, EC 3.1.1.13
   cholesterol-ester-gamma-lin + H2O → cholesterol + gamma-linolenate + H+  (endoplasmic reticulum)
   Genes: LIPA or CEL
   Evidence: PMID 11230747, 8112342

157. MAR03675, EC 2.3.1.26
   cholesterol + dihomo-gamma-linolenoyl-CoA → cholesterol-ester-dihomo-gamma + CoA  (endoplasmic reticulum)
   Genes: SOAT1 or SOAT2

158. MAR03734, EC 3.1.1.13
   cholesterol-ester-dihomo-gamma + H2O → cholesterol + dihomo-gamma-linolenate + H+  (endoplasmic reticulum)
   Genes: LIPA or CEL

159. MAR03676, EC 2.3.1.26
   arachidonyl-CoA + cholesterol → cholesterol-ester-arach + CoA  (endoplasmic reticulum)
   Genes: SOAT1 or SOAT2
   Evidence: PMID 2760547, 7822296, 9242919

160. MAR03735, EC 3.1.1.13
   cholesterol-ester-arach + H2O → arachidonate + cholesterol + H+  (endoplasmic reticulum)
   Genes: LIPA or CEL
   Evidence: PMID 11230747, 8112342

161. MAR03677, EC 2.3.1.26
   (7Z,10Z,13Z,16Z)-docosatetraenoyl-CoA + cholesterol → cholesterol-ester-7,10,13,16-docosa + CoA  (endoplasmic reticulum)
   Genes: SOAT1 or SOAT2

162. MAR03736, EC 3.1.1.13
   cholesterol-ester-7,10,13,16-docosa + H2O → adrenic acid + cholesterol + H+  (endoplasmic reticulum)
   Genes: LIPA or CEL

163. MAR03678, EC 2.3.1.26
   (9Z,12Z,15Z,18Z)-tetracosatetraenoyl-CoA + cholesterol → cholesterol-ester-9,12,15,18-tetraco + CoA  (endoplasmic reticulum)
   Genes: SOAT1 or SOAT2

164. MAR03737, EC 3.1.1.13
   cholesterol-ester-9,12,15,18-tetraco + H2O → (9Z,12Z,15Z,18Z)-TTA + cholesterol + H+  (endoplasmic reticulum)
   Genes: LIPA or CEL

165. MAR03679, EC 2.3.1.26
   (6Z,9Z,12Z,15Z,18Z)-tetracosapentaenoyl-CoA + cholesterol → cholesterol-ester-6,9,12,15,18-tetraco + CoA  (endoplasmic reticulum)
   Genes: SOAT1 or SOAT2

166. MAR03738, EC 3.1.1.13
   cholesterol-ester-6,9,12,15,18-tetraco + H2O → (6Z,9Z,12Z,15Z,18Z)-TPA + cholesterol + H+  (endoplasmic reticulum)
   Genes: LIPA or CEL

167. MAR03680, EC 2.3.1.26
   (4Z,7Z,10Z,13Z,16Z)-docosapentaenoyl-CoA + cholesterol → cholesterol-ester-4,7,10,13,16-docosa + CoA  (endoplasmic reticulum)
   Genes: SOAT1 or SOAT2

168. MAR03739, EC 3.1.1.13
   cholesterol-ester-4,7,10,13,16-docosa + H2O → (4Z,7Z,10Z,13Z,16Z)-DPA + cholesterol + H+  (endoplasmic reticulum)
   Genes: LIPA or CEL

169. MAR03681, EC 2.3.1.26
   (11Z,14Z)-eicosadienoyl-CoA + cholesterol → cholesterol-ester-11,14-eicosa + CoA  (endoplasmic reticulum)
   Genes: SOAT1 or SOAT2

170. MAR03740, EC 3.1.1.13
   cholesterol-ester-11,14-eicosa + H2O → (11Z,14Z)-eicosadienoic acid + cholesterol + H+  (endoplasmic reticulum)
   Genes: LIPA or CEL

171. MAR03682, EC 2.3.1.26
   (13Z,16Z)-docosadienoyl-CoA + cholesterol → cholesterol-ester-13,16-docosa + CoA  (endoplasmic reticulum)
   Genes: SOAT1 or SOAT2

172. MAR03741, EC 3.1.1.13
   cholesterol-ester-13,16-docosa + H2O → (13Z,16Z)-docosadienoic acid + cholesterol + H+  (endoplasmic reticulum)
   Genes: LIPA or CEL

173. MAR03683, EC 2.3.1.26
   10,13,16-docosatrienoyl-CoA + cholesterol → cholesterol-ester-10,13,16-docosa + CoA  (endoplasmic reticulum)
   Genes: SOAT1 or SOAT2 Closed in the default model.

Subsystem: Formation and hydrolysis of cholesterol esters